GCF_001423465 (apachecolab/GEM-Generation-Pipeline): Oxidative Phosphorylation
Organism: an organism or community that the file does not name
27 reactions and 71 genes.
The model file names no subsystems; reactions are grouped by the subsystem or pathway that their identifiers have in BiGG, VMH, KEGG or MetaCyc, so a group may be only a fragment of its pathway.

1. ATP synthase (four protons for one ATP) (periplasm) (ATPS4rpp), EC 3.6.3.14
   ADP [cytosol] + 4 H+ [periplasm] + Phosphate [cytosol] ⇌ ATP [cytosol] + H2O [cytosol] + 3 H+ [cytosol]
   Genes: WP_049860449.1 or (WP_002555987.1 and WP_043192045.1 and WP_043192047.1 and WP_043192052.1 and WP_043192055.1 and WP_049860449.1 and WP_049860450.1 and WP_049860451.1 and WP_056844841.1)

2. Cytochrome oxidase bd (ubiquinol-8: 2 protons) (CYTBD)
   2 H+ [cytosol] + 0.5 O2 [cytosol] + Ubiquinol-8 [cytosol] → H2O [cytosol] + 2 H+ [extracellular space] + Ubiquinone-8 [cytosol]
   Genes: WP_056844971.1 or (WP_056843504.1 and WP_056843505.1 and WP_056844971.1)

3. Cytochrome oxidase bd (ubiquinol-8: 2 protons) (periplasm) (CYTBDpp)
   2 H+ [cytosol] + 0.5 O2 [cytosol] + Ubiquinol-8 [cytosol] → H2O [cytosol] + 2 H+ [periplasm] + Ubiquinone-8 [cytosol]
   Genes: WP_056843505.1 or (WP_056843503.1 and WP_056843505.1) or (WP_056844061.1 and WP_056844062.1)

4. Cytochrome oxidase bo3 (ubiquinol-8: 4 protons) (periplasm) (CYTBO3_4pp)
   4 H+ [cytosol] + 0.5 O2 [cytosol] + Ubiquinol-8 [cytosol] → H2O [cytosol] + 4 H+ [periplasm] + Ubiquinone-8 [cytosol]
   Genes: (WP_049861866.1 and WP_056844971.1) or (WP_049861864.1 and WP_049861866.1 and WP_049861867.1 and WP_056844971.1)

5. Glycerol-3-phosphate dehydrogenase (ubiquinone-8) (G3PD5)
   Glycerol 3-phosphate + Ubiquinone-8 → Dihydroxyacetone phosphate + Ubiquinol-8  (cytosol)
   Genes: WP_056843290.1 or WP_056845281.1

6. Glucose dehydrogenase (ubiquinone-8 as acceptor) (periplasm) (GLCDpp)
   D-Glucose [periplasm] + H2O [periplasm] + Ubiquinone-8 [cytosol] → D-Gluconate [periplasm] + H+ [periplasm] + Ubiquinol-8 [cytosol]
   Genes: WP_056842720.1 or WP_056843906.1

7. D-lactate dehydrogenase (LDH_D2)
   D-Lactate + Ubiquinone-8 → Pyruvate + Ubiquinol-8  (cytosol)
   Genes: WP_056842930.1 or (WP_049862481.1 and WP_049862483.1 and WP_056844266.1)

8. Pyruvate oxidase (POX)
   H2O + Pyruvate + Ubiquinone-8 → Acetate + CO2 + Ubiquinol-8  (cytosol)
   Genes: WP_056842231.1

9. L-Lactate dehydrogenase (ubiquinone) (L_LACD2), EC 1.1.2.3
   L-Lactate + Ubiquinone-8 → Pyruvate + Ubiquinol-8  (cytosol)
   Genes: WP_056842445.1

10. L-Lactate dehydrogenase (menaquinone) (L_LACD3), EC 1.1.2.3
   L-Lactate + Menaquinone 8 → Menaquinol 8 + Pyruvate  (cytosol)
   Genes: WP_056842445.1

11. NADH dehydrogenase (menaquinone-8 & 0 protons) (NADH10)
   H+ + Menaquinone 8 + NADH → Menaquinol 8 + NAD+  (cytosol)
   Genes: WP_056843271.1

12. NADH dehydrogenase (ubiquinone-8 & 3 protons) (periplasm) (NADH16pp), EC 1.6.5.3
   4 H+ [cytosol] + NADH [cytosol] + Ubiquinone-8 [cytosol] → 3 H+ [periplasm] + NAD+ [cytosol] + Ubiquinol-8 [cytosol]
   Genes: WP_043190089.1 and WP_043190091.1 and WP_043190106.1 and WP_043190109.1 and WP_043190115.1 and WP_049860088.1 and WP_049860090.1 and WP_049860092.1 and WP_049860093.1 and WP_056842486.1 and WP_056842487.1 and WP_056842488.1 and WP_056842489.1

13. NADH dehydrogenase (ubiquinone-8 ) (NADH5)
   H+ + NADH + Ubiquinone-8 → NAD+ + Ubiquinol-8  (cytosol)
   Genes: WP_056844096.1 or WP_056844921.1

14. NADPH Quinone Reductase (Ubiquinone-8) (NADPHQR2)
   H+ + NADPH + Ubiquinone-8 → NADP+ + Ubiquinol-8  (cytosol)
   Genes: WP_056843643.1 or WP_056844861.1 or WP_056844921.1 or WP_056845176.1

15. NADPH Quinone Reductase (Menaquinone-8) (NADPHQR3)
   H+ + Menaquinone 8 + NADPH → Menaquinol 8 + NADP+  (cytosol)
   Genes: WP_056843271.1 or WP_056845176.1

16. NADPH Quinone Reductase (2-Demethylmenaquinone-8) (NADPHQR4)
   2-Demethylmenaquinone 8 + H+ + NADPH → 2-Demethylmenaquinol 8 + NADP+  (cytosol)
   Genes: WP_056845176.1

17. NAD transhydrogenase (NADTRHD), EC 1.6.1.1, 1.6.1.2, 1.6.1.3
   NAD+ + NADPH → NADH + NADP+  (cytosol)
   Genes: WP_049859964.1 or (WP_049860539.1 and WP_056844905.1)

18. Nitrite Reductase (NADH) (NTRIR2x), EC 1.7.1.15, 1.7.1.4
   5 H+ + 3 NADH + Nitrite → 2 H2O + 3 NAD+ + Ammonium  (cytosol)
   Genes: WP_049861120.1 or (WP_056843266.1 and WP_056843267.1)

19. Polyphosphate kinase (PPK)
   ATP + Phosphate → ADP + Diphosphate  (cytosol)
   Genes: WP_049860302.1 or WP_056843793.1

20. Polyphosphate kinase (PPK2)
   ATP + Diphosphate → ADP + Inorganic triphosphate  (cytosol)
   Genes: WP_049860302.1 or WP_056843793.1

21. Quinol monooxygenase (Ubiquinol-8) (QMO2)
   2 O2 + Ubiquinol-8 → 2 H+ + 2 Superoxide anion + Ubiquinone-8  (cytosol)

22. Succinate dehyrdogenase (SUCD4)
   FADH2 + Ubiquinone-8 → FAD + Ubiquinol-8  (cytosol)
   Genes: WP_049859843.1 and WP_049859845.1 and WP_056842211.1

23. Succinate dehydrogenase (irreversible) (SUCDi)
   Ubiquinone-8 + Succinate → Fumarate + Ubiquinol-8  (cytosol)
   Genes: WP_043193659.1 and WP_049859853.1 and WP_056842218.1 and WP_177331276.1

24. NAD(P) transhydrogenase (periplasm) (THD2pp), EC 1.6.1.1
   2 H+ [periplasm] + NADH [cytosol] + NADP+ [cytosol] → 2 H+ [cytosol] + NAD+ [cytosol] + NADPH [cytosol]
   Genes: WP_049859964.1 or (WP_049860539.1 and WP_056844905.1)

25. Thioredoxin reductase (NADPH) (TRDR), EC 1.6.4.5, 1.8.1.9
   H+ + NADPH + Oxidized thioredoxin → NADP+ + Reduced thioredoxin  (cytosol)
   Genes: WP_056843280.1 or WP_056843967.1 or (WP_043192254.1 and WP_056844155.1) or (WP_056843270.1 and WP_056843280.1) or (WP_056844155.1 and WP_056844642.1)

26. Ubiquinol   cytochrome c reductase (CYO1_KT)
   2 Ferricytochrome c C42H52FeN8O6S2 [cytosol] + 2 H+ [cytosol] + Ubiquinol-8 [cytosol] → 2 Ferrocytochrome c C42H53FeN8O6S2 [cytosol] + 2 H+ [periplasm] + Ubiquinone-8 [cytosol]
   Genes: WP_056845043.1 and WP_056845044.1 and WP_056845045.1

27. CYO1b
   2 Ferrocytochrome c C42H53FeN8O6S2 + 0.5 O2 → 2 Ferricytochrome c C42H52FeN8O6S2 + H2O  (cytosol)